One subsystem of filtered-Reactions.tbl (DriesClose/Validation-PaRMMoSaHN), a genome-scale metabolic model of an organism or community that the file does not name: 7 reactions and 3 genes.

1. pyruvate:pyruvate acetaldehydetransferase (decarboxylating), EC 2.2.1.6, 4.1.3.18
   H+ + 2 Pyruvate -> CO2 + ALCTT  (cytosol)
   Genes: BCPNCO_16165 or BCPNCO_18665

2. 2-Acetolactate pyruvate-lyase (carboxylating), EC 2.2.1.6, 4.1.3.18
   ALCTT + TPP <-> Pyruvate + 2-Hydroxyethyl-ThPP  (cytosol)
   Genes: BCPNCO_16165 or BCPNCO_18665

3. pyruvate:thiamin diphosphate acetaldehydetransferase (decarboxylating), EC 2.2.1.6, 4.1.3.18
   H+ + Pyruvate + TPP -> CO2 + 2-Hydroxyethyl-ThPP  (cytosol)
   Genes: BCPNCO_16165 or BCPNCO_18665 or BCPNCO_19235

4. (S)-2-Aceto-2-hydroxybutanoate pyruvate-lyase (carboxylating), EC 2.2.1.6, 4.1.3.18
   2-Hydroxyethyl-ThPP + 2-Oxobutyrate <-> TPP + 2-Aceto-2-hydroxybutanoate  (cytosol)
   Genes: BCPNCO_16165 or BCPNCO_18665

5. (S)-2-Acetolactate pyruvate-lyase (carboxylating), EC 2.2.1.6, 4.1.3.18
   TPP + (2S)-2-hydroxy-2-methyl-3-oxobutanoate <-> Pyruvate + 2-Hydroxyethyl-ThPP  (cytosol)
   Genes: BCPNCO_16165 or BCPNCO_18665

6. pyruvate:2-oxobutanoate acetaldehydetransferase (decarboxylating), EC 2.2.1.6, 4.1.3.18
   H+ + Pyruvate + 2-Oxobutyrate -> CO2 + 2-Aceto-2-hydroxybutanoate  (cytosol)
   Genes: BCPNCO_16165 or BCPNCO_18665

7. pyruvate:pyruvate acetaldehydetransferase (decarboxylating), EC 2.2.1.6, 4.1.3.18
   H+ + 2 Pyruvate -> CO2 + (2S)-2-hydroxy-2-methyl-3-oxobutanoate  (cytosol)
   Genes: BCPNCO_16165 or BCPNCO_18665

Subsystem: pyruvate fermentation to (S)-acetoin